bin38_SPAdes_re-assembly_contigs.fa_assembly.RAST.mdl (vicru93/Community-scale-metabolic-modelling-in-AD): Cysteine and methionine metabolism
Organism: an organism or community that the file does not name
12 reactions and 27 genes.
The model file names no subsystems; reactions are grouped by the subsystem or pathway that their identifiers have in BiGG, VMH, KEGG or MetaCyc, so a group may be only a fragment of its pathway.

1. acetyl-CoA:L-serine O-acetyltransferase, EC 2.3.1.30
   Acetyl-CoA + L-Serine -> CoA + O-Acetyl-L-serine  (cytosol)
   Genes: bin38_SPAdes_re-assembly_contigs.fa_assembly.RAST.CDS.1249_mRNA and bin38_SPAdes_re-assembly_contigs.fa_assembly.RAST.CDS.1249

2. O3-acetyl-L-serine:hydrogen-sulfide 2-amino-2-carboxyethyltransferase, EC 2.5.1.65, 2.5.1.47
   H2S + O-Acetyl-L-serine -> Acetate + L-Cysteine  (cytosol)
   Genes: bin38_SPAdes_re-assembly_contigs.fa_assembly.RAST.CDS.2158 and bin38_SPAdes_re-assembly_contigs.fa_assembly.RAST.CDS.2029 and bin38_SPAdes_re-assembly_contigs.fa_assembly.RAST.CDS.2029_mRNA and bin38_SPAdes_re-assembly_contigs.fa_assembly.RAST.CDS.2158_mRNA

3. L-Cysteine:2-oxoglutarate aminotransferase, EC 2.6.1.1, 2.6.1.3
   2-Oxoglutarate + L-Cysteine <-> L-Glutamate + Mercaptopyruvate  (cytosol)
   Genes: bin38_SPAdes_re-assembly_contigs.fa_assembly.RAST.CDS.138_mRNA and bin38_SPAdes_re-assembly_contigs.fa_assembly.RAST.CDS.2464 and bin38_SPAdes_re-assembly_contigs.fa_assembly.RAST.CDS.138 and bin38_SPAdes_re-assembly_contigs.fa_assembly.RAST.CDS.705 and bin38_SPAdes_re-assembly_contigs.fa_assembly.RAST.CDS.463_mRNA and bin38_SPAdes_re-assembly_contigs.fa_assembly.RAST.CDS.463

4. L-Cysteate:2-oxoglutarate aminotransferase, EC 2.6.1.1
   2-Oxoglutarate + L-Cysteate <-> L-Glutamate + 3-Sulfopyruvate  (cytosol)
   Genes: bin38_SPAdes_re-assembly_contigs.fa_assembly.RAST.CDS.138_mRNA and bin38_SPAdes_re-assembly_contigs.fa_assembly.RAST.CDS.2464 and bin38_SPAdes_re-assembly_contigs.fa_assembly.RAST.CDS.138 and bin38_SPAdes_re-assembly_contigs.fa_assembly.RAST.CDS.705 and bin38_SPAdes_re-assembly_contigs.fa_assembly.RAST.CDS.463_mRNA and bin38_SPAdes_re-assembly_contigs.fa_assembly.RAST.CDS.463

5. (R)-2-hydroxyacid:NAD+ oxidoreductase, EC 1.1.1.272, 1.1.1.337
   NAD + (2R)-3-Sulfolactate <-> NADH + H+ + 3-Sulfopyruvate  (cytosol)
   Genes: bin38_SPAdes_re-assembly_contigs.fa_assembly.RAST.CDS.1741 and bin38_SPAdes_re-assembly_contigs.fa_assembly.RAST.CDS.1741_mRNA

6. 5-Methylthio-5-deoxy-D-ribose-1-phosphate ketol-isomerase, EC 5.3.1.23
   methylthioribose-1-phosphate <-> methylthioribulose-1-phosphate  (cytosol)
   Genes: bin38_SPAdes_re-assembly_contigs.fa_assembly.RAST.CDS.1717 and bin38_SPAdes_re-assembly_contigs.fa_assembly.RAST.CDS.1717_mRNA

7. Acetyl-CoA:L-homoserine O-acetyltransferase, EC 2.3.1.31
   Acetyl-CoA + L-Homoserine -> CoA + O-Acetyl-L-homoserine  (cytosol)
   Genes: bin38_SPAdes_re-assembly_contigs.fa_assembly.RAST.CDS.1121_mRNA and bin38_SPAdes_re-assembly_contigs.fa_assembly.RAST.CDS.1121

8. 5-Methyltetrahydrofolate:L-homocysteine S-methyltransferase, EC 2.1.1.13
   Homocysteine + 5-Methyltetrahydrofolate <-> L-Methionine + Tetrahydrofolate  (cytosol)
   Genes: bin38_SPAdes_re-assembly_contigs.fa_assembly.RAST.CDS.1439 and bin38_SPAdes_re-assembly_contigs.fa_assembly.RAST.CDS.777 and bin38_SPAdes_re-assembly_contigs.fa_assembly.RAST.CDS.1439_mRNA and bin38_SPAdes_re-assembly_contigs.fa_assembly.RAST.CDS.777_mRNA

9. L-methionine:oxidized-thioredoxin S-oxidoreductase, EC 1.8.4.14, 1.8.4.13
   H2O + L-Methionine + trdox <-> L-Methionine S-oxide + trdrd  (cytosol)
   Genes: bin38_SPAdes_re-assembly_contigs.fa_assembly.RAST.CDS.611_mRNA and bin38_SPAdes_re-assembly_contigs.fa_assembly.RAST.CDS.611

10. S-Adenosylmethioninamine:putrescine 3-aminopropyltransferase, EC 2.5.1.16
   Putrescine + S-Adenosylmethioninamine -> H+ + 5-Methylthioadenosine + Spermidine  (cytosol)
   Genes: bin38_SPAdes_re-assembly_contigs.fa_assembly.RAST.CDS.2465 and bin38_SPAdes_re-assembly_contigs.fa_assembly.RAST.CDS.2465_mRNA

11. S-adenosyl-L-methionine methylthioadenosine-lyase (1-aminocyclopropane-1-carboxylate-forming), EC 4.4.1.14
   H+ + 5-Methylthioadenosine + 1-Aminocyclopropane-1-carboxylate -> S-Adenosyl-L-methionine  (cytosol)

12. S-adenosyl-L-methionine carboxy-lyase [(5-deoxy-5-adenosyl)(3-aminopropyl)methylsulfonium-forming], EC 4.1.1.50
   S-Adenosyl-L-methionine + H+ -> CO2 + S-Adenosylmethioninamine  (cytosol)
   Genes: bin38_SPAdes_re-assembly_contigs.fa_assembly.RAST.CDS.2103